Cardiolipin Biosynthesis CL(i-15:0/i-15:0/20:0/i-21:0) (PW451120)

Organism: Homo sapiens
Category: Metabolic

Description:
Cardiolipin (CL) is an important component of the inner mitochondrial membrane where it constitutes about 20% of the total lipid composition. It is essential for the optimal function of numerous enzymes that are involved in mitochondrial energy metabolism (Wikipedia). Cardiolipin biosynthesis occurs mainly in the mitochondria, but there also exists an alternative synthesis route for CDP-diacylglycerol that takes place in the endoplasmic reticulum. This second route may supplement this pathway. All membrane-localized enzymes are coloured dark green in the image. First, dihydroxyacetone phosphate (or glycerone phosphate) from glycolysis is used by the cytosolic enzyme glycerol-3-phosphate dehydrogenase [NAD(+)] to synthesize sn-glycerol 3-phosphate. Second, the mitochondrial outer membrane enzyme glycerol-3-phosphate acyltransferase esterifies an acyl-group to the sn-1 position of sn-glycerol 3-phosphate to form 1-acyl-sn-glycerol 3-phosphate (lysophosphatidic acid or LPA). Third, the enzyme 1-acyl-sn-glycerol-3-phosphate acyltransferase converts LPA into phosphatidic acid (PA or 1,2-diacyl-sn-glycerol 3-phosphate) by esterifying an acyl-group to the sn-2 position of the glycerol backbone. PA is then transferred to the inner mitochondrial membrane to continue cardiolipin synthesis. Fourth, magnesium-dependent phosphatidate cytidylyltransferase catalyzes the conversion of PA into CDP-diacylglycerol. Fifth, CDP-diacylglycerol--glycerol-3-phosphate 3-phosphatidyltransferase synthesizes phosphatidylglycerophosphate (PGP). Sixth, phosphatidylglycerophosphatase and protein-tyrosine phosphatase dephosphorylates PGP to form phosphatidylglycerol (PG). Last, cardiolipin synthase catalyzes the synthesis of cardiolipin by transferring a phosphatidyl group from a second CDP-diacylglycerol to PG. It requires a divalent metal cation cofactor.

Reactions among these elements:
1. Dihydroxyacetone phosphate + NADH => Glycerol 3-phosphate + NAD; enzyme: Glycerol-3-phosphate dehydrogenase [NAD(+)], cytoplasmic (GPD1)
2. Isopentadecanoyl-CoA + Glycerol 3-phosphate => Coenzyme A + LysoPA(i-15:0/0:0); enzyme: Glycerol-3-phosphate acyltransferase

Proteins:
Glycerol-3-phosphate dehydrogenase [NAD(+)], cytoplasmic (GPD1, P21695); 1-Acyl-sn-glycerol-3-phosphate acyltransferase epsilon (AGPAT5, Q9NUQ2); Phosphatidate cytidylyltransferase 2 (CDS2, O95674); CDP-diacylglycerol--glycerol-3-phosphate 3-phosphatidyltransferase, mitochondrial (PGS1, Q32NB8); Phosphatidylglycerophosphatase and protein-tyrosine phosphatase 1 (PTPMT1, Q8WUK0); Cardiolipin synthase (CRLS1, Q9UJA2); Glycerol-3-phosphate acyltransferase

Genes in the diagram:
GPAM

Metabolites:
CDP-DG(i-15:0/i-15:0); Coenzyme A; Cytidine monophosphate; Cytidine triphosphate; Dihydroxyacetone phosphate; Glycerol 3-phosphate; Hydrogen Ion; Isopentadecanoyl-CoA; LysoPA(i-15:0/0:0); NAD; NADH; PA(i-15:0/i-15:0); PG(16:0/16:0); Phosphate; Pyrophosphate; Water

References:
PMID 16678169, PMID 21173190, PMID 22409430, PMID 16460752